L-ascorbate utilization (and related gene clusters) in Salmonella enterica subsp. enterica serovar Typhimurium str. LT2
Subsystem of Salmonella_typhimurium_LT2_SEED_model (yw595/SEED), a genome-scale metabolic model of Salmonella enterica subsp. enterica serovar Typhimurium str. LT2. It holds 6 reactions and 7 genes.

reaction | equation | compartment | EC | gene rule | PMID
3-Dehydro-L-gulonate:NADP+ 2-oxidoreductase | NADP + 3-Dehydro-L-gulonate <-> NADPH + H+ + 2,3-Dioxo-L-gulonate | cytosol | 1.1.1.130 | peg.3544 | -
3-Dehydro-L-gulonate:NAD+ 2-oxidoreductase | NAD + 3-Dehydro-L-gulonate <-> NADH + H+ + 2,3-Dioxo-L-gulonate | cytosol | 1.1.1.130 | peg.3544 | -
L-ascorbate 6-phosphate lactonase | H2O + L-Ascorbate 6-phosphate -> 3-keto-L-gulonate-6-phosphate | cytosol | 3.1.1.- | peg.4216 | -
3-dehydro-L-gulonate-6-phosphate carboxy-lyase | H+ + 3-keto-L-gulonate-6-phosphate -> CO2 + L-Xylulose 5-phosphate | cytosol | 4.1.1.85 | peg.4220 | -
L-ribulose-5-phosphate 3-epimerase | L-ribulose-5-phosphate <-> L-Xylulose 5-phosphate | cytosol | 5.1.3.22 | peg.4221 | -
L-ribulose-5-phosphate 4-epimerase | L-ribulose-5-phosphate <-> D-Xylulose5-phosphate | cytosol | 5.1.3.4 | (peg.3553) or (peg.4222) or (peg.99) | -

Genes: peg.4220, peg.3544, peg.4216, peg.3553, peg.4222, peg.99, peg.4221